E. coli iJR904 (bioasp/meneco-pp): Cysteine Metabolism
Organism: an organism or community that the file does not name
7 reactions.
The model file names no subsystems; reactions are grouped by the subsystem or pathway that their identifiers have in BiGG, VMH, KEGG or MetaCyc, so a group may be only a fragment of its pathway.

1. 3',5'-bisphosphate nucleotidase (BPNT), EC 3.1.3.7, 3.1.3.97
   H2O + Adenosine 3',5'-bisphosphate => Phosphate + AMP C10H12N5O7P  (cytosol)

2. Sulfate adenyltransferase (SADT2), EC 2.7.7.4
   ATP C10H12N5O13P3 + GTP C10H12N5O14P3 + H2O + Sulfate => Diphosphate + Phosphate + GDP C10H12N5O11P2 + Adenosine 5'-phosphosulfate  (cytosol)

3. Adenylyl-sulfate kinase (ADSK), EC 2.7.1.25
   Adenosine 5'-phosphosulfate + ATP C10H12N5O13P3 => ADP C10H12N5O10P2 + H+ + 3'-Phosphoadenylyl sulfate  (cytosol)

4. Serine O-acetyltransferase (SERAT), EC 2.3.1.30
   Acetyl-CoA + ser-L <=> O-Acetyl-L-serine + CoA  (cytosol)

5. Cysteine synthase (CYSS), EC 2.5.1.47, 2.5.1.65
   O-Acetyl-L-serine + Hydrogen sulfide => Acetate + H+ + cys-L  (cytosol)

6. Cysteine Desulfhydrase (CYSDS), EC 4.4.1.1, 4.4.1.28, 4.4.1.8
   cys-L + H2O => Pyruvate + Hydrogen sulfide + Ammonium  (cytosol)

7. Sulfite reductase (NADPH2) (SULR), EC 1.8.1.2
   3 H2O + Hydrogen sulfide + 3 NADP+ <=> Sulfite + 5 H+ + 3 NADPH  (cytosol)